beta-alanine degradation I in an organism or community that the file does not name
Subsystem of agita_genomic (mishakula-group/Dechloromonas_agitata_GSM), a genome-scale metabolic model of an organism or community that the file does not name. It holds 3 reactions and 2 genes.

1. 3-Oxopropanoate:NAD+ oxidoreductase (decarboxylating, CoA-acetylating) (MMSAD3), EC 1.2.1.18
   NAD-c0 + CoA-c0 + 3-Oxopropanoate-c0 → CO2-c0 + NADH-c0 + Acetyl-CoA-c0  (cytosol)
   Genes: NZ_KI912532_1_1338042_1336603 or NZ_KI912532_1_1972421_1970919 Closed in the default model.

2. 3-Oxopropanoate:NADP+ oxidoreductase (decarboxylating, CoA-acetylating) (rxn00502_c0), EC 1.2.1.18
   NADP-c0 + CoA-c0 + 3-Oxopropanoate-c0 → CO2-c0 + NADPH-c0 + Acetyl-CoA-c0  (cytosol)
   Genes: NZ_KI912532_1_1338042_1336603 or NZ_KI912532_1_1972421_1970919

3. 3-oxopropanoate:NADP+ oxidoreductase (CoA-malonylating) (rxn00532_c0), EC 1.2.1.18
   NADP-c0 + CoA-c0 + 3-Oxopropanoate-c0 ⇌ H+-c0 + NADPH-c0 + Malonyl-CoA-c0  (cytosol)
   Genes: NZ_KI912532_1_1338042_1336603 or NZ_KI912532_1_1972421_1970919

Genes: NZ_KI912532_1_1338042_1336603, NZ_KI912532_1_1972421_1970919